One subsystem of GCA_000024945.1 (dienerlab/2026_strain_course), a genome-scale metabolic model of an organism or community that the file does not name: 14 reactions and 6 genes.

reaction | equation | compartment | EC | gene rule | PMID
D-Fructose-1,6-bisphosphate 1-phosphohydrolase | H2O + D-fructose-1,6-bisphosphate → Phosphate + D-fructose-6-phosphate | cytosol | 3.1.3.11 | CP001820_1_517 | -
D-fructose-1,6-bisphosphate D-glyceraldehyde-3-phosphate-lyase (glycerone-phosphate-forming) | D-fructose-1,6-bisphosphate ⇌ Glycerone-phosphate + Glyceraldehyde3-phosphate | cytosol | 4.1.2.13 | CP001820_1_1152 | -
D-glyceraldehyde-3-phosphate aldose-ketose-isomerase | Glyceraldehyde3-phosphate ⇌ Glycerone-phosphate | cytosol | 5.3.1.1 | CP001820_1_1089 | -
Sedoheptulose 1,7-bisphosphate D-glyceraldehyde-3-phosphate-lyase | Sedoheptulose 1,7-bisphosphate ⇌ Glycerone-phosphate + D-Erythrose4-phosphate | cytosol | 4.1.2.13 | CP001820_1_1152 | -
D-Fructose 1-phosphate D-glyceraldehyde-3-phosphate-lyase | D-fructose-1-phosphate ⇌ Glycerone-phosphate + D-Glyceraldehyde | cytosol | 4.1.2.13 | CP001820_1_1152 | -
beta-D-fructose-1,6-bisphosphate D-glyceraldehyde-3-phosphate-lyase (glycerone-phosphate-forming) | 1,6-di-O-phosphonato-beta-D-fructofuranose ⇌ Glycerone-phosphate + Glyceraldehyde3-phosphate | cytosol | 4.1.2.13 | CP001820_1_1152 | -
D-Glyceraldehyde-3-phosphate:NAD+ oxidoreductase(phosphorylating) | Phosphate + NAD + Glyceraldehyde3-phosphate ⇌ H+ + NADH + 1,3-Bisphospho-D-glycerate | cytosol | 1.2.1.12 | CP001820_1_1091 | -
D-Glyceraldehyde-3-phosphate:NADP+ oxidoreductase(phosphorylating) | H+ + NADPH + 1,3-Bisphospho-D-glycerate → Phosphate + NADP + Glyceraldehyde3-phosphate | cytosol | 1.2.1.13 | CP001820_1_1091 | -
ATP:3-phospho-D-glycerate 1-phosphotransferase | ATP + 3-Phosphoglycerate ⇌ ADP + 1,3-Bisphospho-D-glycerate | cytosol | 2.7.2.3 | CP001820_1_1090 | -
D-Ribulose-5-phosphate 3-epimerase | D-Ribulose5-phosphate ⇌ D-Xylulose5-phosphate | cytosol | 5.1.3.1 | CP001820_1_856 | -
Sedoheptulose 1,7-bisphosphate 1-phosphohydrolase | H2O + Sedoheptulose 1,7-bisphosphate → Phosphate + Sedoheptulose7-phosphate | cytosol | 3.1.3.37 | CP001820_1_517 | -
beta-D-Fructose 1,6-bisphosphate 1-phosphohydrolase | H2O + 1,6-di-O-phosphonato-beta-D-fructofuranose → Phosphate + 6-O-phosphonato-beta-D-fructofuranose | cytosol | 3.1.3.11 | CP001820_1_517 | -
Fructose-bisphosphatase | H2O + 1,6-di-O-phosphonato-beta-D-fructofuranose → Phosphate + D-fructose-6-phosphate | cytosol | 3.1.3.11 | CP001820_1_517 | -
Ribulose Phosphate 3 Epimerase | L-ribulose-5-phosphate ⇌ L-Xylulose 5-phosphate | cytosol | 5.1.3.1 | CP001820_1_856 | -

Genes: CP001820_1_517, CP001820_1_1089, CP001820_1_1091, CP001820_1_1152, CP001820_1_1090, CP001820_1_856

Subsystem: Calvin-Benson-Bassham cycle